# Cardiolipin Biosynthesis CL(16:0/i-20:0/a-21:0/a-25:0) (SMP0209170)

Organism: Homo sapiens
Category: Metabolic

## Reactions among these elements
1. Dihydroxyacetone phosphate + NADH => Glycerol 3-phosphate + NAD; enzyme: Glycerol-3-phosphate dehydrogenase [NAD(+)], cytoplasmic (GPD1)

## Proteins
Glycerol-3-phosphate dehydrogenase [NAD(+)], cytoplasmic (GPD1, P21695); 1-Acyl-sn-glycerol-3-phosphate acyltransferase epsilon (AGPAT5, Q9NUQ2); Phosphatidate cytidylyltransferase 2 (CDS2, O95674); CDP-diacylglycerol--glycerol-3-phosphate 3-phosphatidyltransferase, mitochondrial (PGS1, Q32NB8); Phosphatidylglycerophosphatase and protein-tyrosine phosphatase 1 (PTPMT1, Q8WUK0); Cardiolipin synthase (CRLS1, Q9UJA2); Glycerol-3-phosphate acyltransferase

## Genes in the diagram
GPAM

## Metabolites
CDP-DG(a-21:0/a-25:0); Coenzyme A; Cytidine monophosphate; Cytidine triphosphate; Dihydroxyacetone phosphate; Glycerol 3-phosphate; Hydrogen Ion; Isoeicosanoyl-CoA; LysoPA(16:0/0:0); NAD; NADH; PG(16:0/16:0); Phosphate; Pyrophosphate; Water

## Description
Cardiolipin (CL) is an important component of the inner mitochondrial membrane where it constitutes about 20% of the total lipid composition. It is essential for the optimal function of numerous enzymes that are involved in mitochondrial energy metabolism (Wikipedia). Cardiolipin biosynthesis occurs mainly in the mitochondria, but there also exists an alternative synthesis route for CDP-diacylglycerol that takes place in the endoplasmic reticulum. This second route may supplement this pathway. All membrane-localized enzymes are coloured dark green in the image. First, dihydroxyacetone phosphate (or glycerone phosphate) from glycolysis is used by the cytosolic enzyme glycerol-3-phosphate dehydrogenase [NAD(+)] to synthesize sn-glycerol 3-phosphate. Second, the mitochondrial outer membrane enzyme glycerol-3-phosphate acyltransferase esterifies an acyl-group to the sn-1 position of sn-glycerol 3-phosphate to form 1-acyl-sn-glycerol 3-phosphate (lysophosphatidic acid or LPA). Third, the enzyme 1-acyl-sn-glycerol-3-phosphate acyltransferase converts LPA into phosphatidic acid (PA or 1,2-diacyl-sn-glycerol 3-phosphate) by esterifying an acyl-group to the sn-2 position of the glycerol backbone. PA is then transferred to the inner mitochondrial membrane to continue cardiolipin synthesis. Fourth, magnesium-dependent phosphatidate cytidylyltransferase catalyzes the conversion of PA into CDP-diacylglycerol. Fifth, CDP-diacylglycerol--glycerol-3-phosphate 3-phosphatidyltransferase synthesizes phosphatidylglycerophosphate (PGP). Sixth, phosphatidylglycerophosphatase and protein-tyrosine phosphatase dephosphorylates PGP to form phosphatidylglycerol (PG). Last, cardiolipin synthase catalyzes the synthesis of cardiolipin by transferring a phosphatidyl group from a second CDP-diacylglycerol to PG. It requires a divalent metal cation cofactor.

## References
PMID 16678169, PMID 21173190, PMID 22409430, PMID 16460752, PMID 24549054, PMID 7772607, PMID 14702039, PMID 17974005